A KEGG organism pathway
Organism: Sulfitobacter sp. S190 (Prokaryotes > Bacteria > Alphaproteobacteria > Sulfitobacter)
Genes are placed on KEGG's reference pathway by orthology. The organism may not use every step.
Only part of this genome's gene assignments is listed here.

## Reaction sequence 1
1. Oxaloacetate => Phosphoenolpyruvate. ATP + Oxaloacetate <=> ADP + Phosphoenolpyruvate + CO2 (R00341, EC 4.1.1.49). Catalysed by phosphoenolpyruvate carboxykinase (ATP): K3756_02635.
2. Phosphoenolpyruvate <=> 2-Phospho-D-glycerate. 2-Phospho-D-glycerate <=> Phosphoenolpyruvate + H2O (R00658, EC 4.2.1.11). Catalysed by enolase 1/2/3: eno (K3756_07630).
3. 2-Phospho-D-glycerate <=> 3-Phospho-D-glycerate (R01518, EC 5.4.2.12). Catalysed by 2,3-bisphosphoglycerate-independent phosphoglycerate mutase: gpmI (K3756_16810).
4. 3-Phospho-D-glycerate <=> 3-Phospho-D-glyceroyl phosphate. ATP + 3-Phospho-D-glycerate <=> ADP + 3-Phospho-D-glyceroyl phosphate (R01512, EC 2.7.2.3). Catalysed by phosphoglycerate kinase: K3756_09865.
5. 3-Phospho-D-glyceroyl phosphate <=> D-Glyceraldehyde 3-phosphate. D-Glyceraldehyde 3-phosphate + Orthophosphate + NAD+ <=> 3-Phospho-D-glyceroyl phosphate + NADH + H+ (R01061, EC 1.2.1.12). Catalysed by glyceraldehyde 3-phosphate dehydrogenase (phosphorylating): gap (K3756_09740), K3756_09750, gap (K3756_12690).
6. D-Glyceraldehyde 3-phosphate <=> Glycerone phosphate (R01015, EC 5.3.1.1). Catalysed by triosephosphate isomerase (TIM): tpiA (K3756_09590).
7. Glycerone phosphate + D-Glyceraldehyde 3-phosphate <=> D-Fructose 1,6-bisphosphate. D-Fructose 1,6-bisphosphate <=> Glycerone phosphate + D-Glyceraldehyde 3-phosphate (R01068, EC 4.1.2.13). Catalysed by fructose-bisphosphate aldolase, class I: K3756_07990; fructose-bisphosphate aldolase, class II: K3756_14470.
8. D-Fructose 1,6-bisphosphate => D-Fructose 6-phosphate. D-Fructose 1,6-bisphosphate + H2O <=> D-Fructose 6-phosphate + Orthophosphate (R00762, EC 3.1.3.11). Catalysed by fructose-1,6-bisphosphatase I: K3756_18480.

## Reaction sequence 2
1. Pyruvate + Thiamin diphosphate => 2-(alpha-Hydroxyethyl)thiamine diphosphate. Pyruvate + Thiamin diphosphate <=> 2-(alpha-Hydroxyethyl)thiamine diphosphate + CO2 (R00014, EC 1.2.4.1). Catalysed by pyruvate dehydrogenase E1 component subunit alpha: pdhA (K3756_09875); pyruvate dehydrogenase E1 component subunit beta: K3756_09880.
2. 2-(alpha-Hydroxyethyl)thiamine diphosphate + Enzyme N6-(lipoyl)lysine <=> [Dihydrolipoyllysine-residue acetyltransferase] S-acetyldihydrolipoyllysine + Thiamin diphosphate (R03270, EC 1.2.4.1). Catalysed by pyruvate dehydrogenase E1 component subunit alpha: pdhA; pyruvate dehydrogenase E1 component subunit beta: K3756_09880.
3. [Dihydrolipoyllysine-residue acetyltransferase] S-acetyldihydrolipoyllysine <=> Acetyl-CoA + Enzyme N6-(dihydrolipoyl)lysine. Acetyl-CoA + Enzyme N6-(dihydrolipoyl)lysine <=> CoA + [Dihydrolipoyllysine-residue acetyltransferase] S-acetyldihydrolipoyllysine (R02569, EC 2.3.1.12). Catalysed by pyruvate dehydrogenase E2 component (dihydrolipoyllysine-residue acetyltransferase): K3756_09885.
  Alternative to steps 1-3: Pyruvate => Acetyl-CoA. Pyruvate + CoA + NAD+ <=> Acetyl-CoA + CO2 + NADH + H+ (R00209, EC 1.2.1.104). Catalysed by pyruvate dehydrogenase E1 component subunit alpha: pdhA; pyruvate dehydrogenase E1 component subunit beta: K3756_09880; dihydrolipoyl dehydrogenase: lpdA (K3756_09810), lpdA (K3756_13555); pyruvate dehydrogenase E2 component (dihydrolipoyllysine-residue acetyltransferase): K3756_09885.
4. Enzyme N6-(dihydrolipoyl)lysine <=> Enzyme N6-(lipoyl)lysine. Enzyme N6-(dihydrolipoyl)lysine + NAD+ <=> Enzyme N6-(lipoyl)lysine + NADH + H+ (R07618, EC 1.8.1.4). Catalysed by dihydrolipoyl dehydrogenase: lpdA.

## Reaction sequence 3 (genes listed for only part of it)
1. alpha-D-Glucose => alpha-D-Glucose 6-phosphate. ATP + alpha-D-Glucose <=> ADP + alpha-D-Glucose 6-phosphate (R01786, EC 2.7.1.2). Catalysed by glucokinase: K3756_14640.
2. alpha-D-Glucose 6-phosphate <=> D-Fructose 6-phosphate (R13199, EC 5.3.1.9). Catalysed by glucose-6-phosphate isomerase: pgi (K3756_08645).
3. D-Fructose 6-phosphate => D-Fructose 1,6-bisphosphate. Reaction R00756 or R05805.
4. D-Fructose 1,6-bisphosphate <=> Glycerone phosphate + D-Glyceraldehyde 3-phosphate. Reaction R01068 (K3756_07990, K3756_14470), as in step 7 of reaction sequence 1.
5. Glycerone phosphate <=> D-Glyceraldehyde 3-phosphate. Reaction R01015 (tpiA), as in step 6 of reaction sequence 1.
6. D-Glyceraldehyde 3-phosphate <=> 3-Phospho-D-glyceroyl phosphate. Reaction R01061 (gap, K3756_09750), as in step 5 of reaction sequence 1.
7. 3-Phospho-D-glyceroyl phosphate <=> 3-Phospho-D-glycerate. Reaction R01512 (K3756_09865), as in step 4 of reaction sequence 1.
8. 3-Phospho-D-glycerate <=> 2-Phospho-D-glycerate. Reaction R01518 (gpmI), as in step 3 of reaction sequence 1.
9. 2-Phospho-D-glycerate <=> Phosphoenolpyruvate. Reaction R00658 (eno), as in step 2 of reaction sequence 1.
10. Phosphoenolpyruvate => Pyruvate. ATP + Pyruvate <=> ADP + Phosphoenolpyruvate (R00200, EC 2.7.1.40). Catalysed by pyruvate kinase: pyk (K3756_01980).

## Further reactions
  alpha-D-Glucose <=> beta-D-Glucose (R01602, EC 5.1.3.3). Catalysed by aldose 1-epimerase: K3756_15420.
  beta-D-Glucose => beta-D-Glucose 6-phosphate. ATP + beta-D-Glucose <=> ADP + beta-D-Glucose 6-phosphate (R01600, EC 2.7.1.2). Catalysed by glucokinase: K3756_14640.
  alpha-D-Glucose 6-phosphate <=> beta-D-Glucose 6-phosphate (R02739, EC 5.3.1.9). Catalysed by glucose-6-phosphate isomerase: pgi.
  alpha-D-Glucose 6-phosphate <=> beta-D-Fructose 6-phosphate (R02740, EC 5.3.1.9). Catalysed by glucose-6-phosphate isomerase: pgi.
  Pyruvate <=> Phosphoenolpyruvate. ATP + Pyruvate + Orthophosphate <=> AMP + Phosphoenolpyruvate + Diphosphate (R00206, EC 2.7.9.1). Catalysed by pyruvate, orthophosphate dikinase: K3756_11865.
  Acetate => Acetyl-CoA. ATP + Acetate + CoA <=> AMP + Diphosphate + Acetyl-CoA (R00235, EC 6.2.1.1). Catalysed by acetyl-CoA synthetase: K3756_06840, acs (K3756_11705).
  Acetaldehyde <=> Acetate. Acetaldehyde + NAD+ + H2O <=> Acetate + NADH + H+ (R00710, EC 1.2.1.3). Catalysed by aldehyde dehydrogenase (NAD+): K3756_10385, K3756_16215, K3756_16340.
  Ethanol <=> Acetaldehyde. Ethanol + NAD+ <=> Acetaldehyde + NADH + H+ (R00754, EC 1.1.1.1). Catalysed by S-(hydroxymethyl)glutathione dehydrogenase / alcohol dehydrogenase: K3756_12910.
  D-Glucose 1-phosphate <=> alpha-D-Glucose 6-phosphate (R00959, EC 5.4.2.2). Catalysed by phosphoglucomutase: K3756_08160; phosphomannomutase / phosphoglucomutase: K3756_18235.
  Ethanol <=> Acetaldehyde. Ethanol + 2 Ferricytochrome c <=> 2 Ferrocytochrome c + Acetaldehyde + 2 H+ (R05198, EC 1.1.2.8). Catalysed by alcohol dehydrogenase (cytochrome c): K3756_14570.

The pathway described above: Glycolysis / Gluconeogenesis - Sulfitobacter sp. S190
KEGG pathway susq00010
Class: Metabolism > Carbohydrate metabolism

## Modules complete in this genome
  Glycolysis, core module involving three-carbon compounds (M00002)
  Gluconeogenesis, oxaloacetate => fructose-6P (M00003)
  Pyruvate oxidation, pyruvate => acetyl-CoA (M00307)
